A KEGG organism pathway
Organism: Peribacillus frigoritolerans (Prokaryotes > Bacteria > Bacilli > Peribacillus)
Genes are placed on KEGG's reference pathway by orthology. The organism may not use every step.

## Reaction sequence 1
1. Pyruvate => (S)-2-Acetolactate. (S)-2-Acetolactate + CO2 <=> 2 Pyruvate (R00226, EC 2.2.1.6). Catalysed by acetolactate synthase I/II/III large subunit: L8956_05355, L8956_10390, L8956_11760, L8956_15660, ilvB (L8956_18375); acetolactate synthase I/III small subunit: ilvN (L8956_18370).
2. (S)-2-Acetolactate <=> 3-Hydroxy-3-methyl-2-oxobutanoic acid (R05071, EC 1.1.1.86). Catalysed by ketol-acid reductoisomerase: ilvC (L8956_18365).
3. 3-Hydroxy-3-methyl-2-oxobutanoic acid => (R)-2,3-Dihydroxy-3-methylbutanoate. (R)-2,3-Dihydroxy-3-methylbutanoate + NADP+ <=> 3-Hydroxy-3-methyl-2-oxobutanoic acid + NADPH + H+ (R04440, EC 1.1.1.86). Catalysed by ketol-acid reductoisomerase: ilvC.
- Alternative to steps 2-3: (S)-2-Acetolactate => (R)-2,3-Dihydroxy-3-methylbutanoate. (R)-2,3-Dihydroxy-3-methylbutanoate + NADP+ <=> (S)-2-Acetolactate + NADPH + H+ (R04439, EC 1.1.1.86). Catalysed by ketol-acid reductoisomerase: ilvC.
4. (R)-2,3-Dihydroxy-3-methylbutanoate => 3-Methyl-2-oxobutanoic acid. (R)-2,3-Dihydroxy-3-methylbutanoate <=> 3-Methyl-2-oxobutanoic acid + H2O (R04441, EC 4.2.1.9). Catalysed by dihydroxy-acid dehydratase: L8956_13715, ilvD (L8956_14965).
5. 3-Methyl-2-oxobutanoic acid <=> L-Valine. L-Valine + 2-Oxoglutarate <=> 3-Methyl-2-oxobutanoic acid + L-Glutamate (R01214, EC 2.6.1.42). Catalysed by branched-chain amino acid aminotransferase: L8956_13340.
6. New starting compound: 2-Oxobutanoate => (S)-2-Aceto-2-hydroxybutanoate. Pyruvate + 2-Oxobutanoate <=> (S)-2-Aceto-2-hydroxybutanoate + CO2 (R08648, EC 2.2.1.6). Catalysed by acetolactate synthase I/II/III large subunit: L8956_05355, L8956_10390, L8956_11760, L8956_15660, ilvB; acetolactate synthase I/III small subunit: ilvN.
7. (S)-2-Aceto-2-hydroxybutanoate <=> (R)-3-Hydroxy-3-methyl-2-oxopentanoate (R05069, EC 1.1.1.86). Catalysed by ketol-acid reductoisomerase: ilvC.
8. (R)-3-Hydroxy-3-methyl-2-oxopentanoate => (R)-2,3-Dihydroxy-3-methylpentanoate. (R)-2,3-Dihydroxy-3-methylpentanoate + NADP+ <=> (R)-3-Hydroxy-3-methyl-2-oxopentanoate + NADPH + H+ (R05068, EC 1.1.1.86). Catalysed by ketol-acid reductoisomerase: ilvC.
9. (R)-2,3-Dihydroxy-3-methylpentanoate => (S)-3-Methyl-2-oxopentanoic acid. (R)-2,3-Dihydroxy-3-methylpentanoate <=> (S)-3-Methyl-2-oxopentanoic acid + H2O (R05070, EC 4.2.1.9). Catalysed by dihydroxy-acid dehydratase: L8956_13715, ilvD.
10. (S)-3-Methyl-2-oxopentanoic acid <=> L-Isoleucine. L-Isoleucine + 2-Oxoglutarate <=> (S)-3-Methyl-2-oxopentanoic acid + L-Glutamate (R02199, EC 2.6.1.42). Catalysed by branched-chain amino acid aminotransferase: L8956_13340.

## Reaction sequence 2
1. Oxaloacetate + Acetyl-CoA => Citrate. Citrate + CoA <=> Acetyl-CoA + H2O + Oxaloacetate (R00351, EC 2.3.3.5). Catalysed by 2-methylcitrate synthase: citZ (L8956_18785).
2. Citrate => Isocitrate. Citrate <=> cis-Aconitate + H2O (R01325, EC 4.2.1.3). Catalysed by aconitate hydratase A / 2-methylisocitrate dehydratase: acnA (L8956_11465). Then: Isocitrate <=> cis-Aconitate + H2O (R01900, EC 4.2.1.3). Catalysed by aconitate hydratase A / 2-methylisocitrate dehydratase: acnA. Alternatively: Citrate <=> Isocitrate (R01324, EC 4.2.1.3). Catalysed by aconitate hydratase A / 2-methylisocitrate dehydratase: acnA.
3. Isocitrate => 2-Oxoglutarate. Isocitrate + NADP+ <=> Oxalosuccinate + NADPH + H+ (R01899, EC 1.1.1.42). Catalysed by isocitrate dehydrogenase: icd (L8956_18780). Then: Oxalosuccinate <=> 2-Oxoglutarate + CO2 (R00268, EC 1.1.1.42). Catalysed by isocitrate dehydrogenase: icd. Alternatively: Isocitrate + NADP+ <=> 2-Oxoglutarate + CO2 + NADPH + H+ (R00267, EC 1.1.1.42). Catalysed by isocitrate dehydrogenase: icd.

## Reaction sequence 3
1. L-Glutamate => N-Acetyl-L-glutamate. Acetyl-CoA + L-Glutamate <=> CoA + N-Acetyl-L-glutamate (R00259, EC 2.3.1.1). Catalysed by glutamate N-acetyltransferase / amino-acid N-acetyltransferase: argJ (L8956_06400).
2. N-Acetyl-L-glutamate => N-Acetyl-L-glutamate 5-phosphate. ATP + N-Acetyl-L-glutamate <=> ADP + N-Acetyl-L-glutamate 5-phosphate (R02649, EC 2.7.2.8). Catalysed by acetylglutamate kinase: argB (L8956_06405).
3. N-Acetyl-L-glutamate 5-phosphate => N-Acetyl-L-glutamate 5-semialdehyde. N-Acetyl-L-glutamate 5-semialdehyde + Orthophosphate + NADP+ <=> N-Acetyl-L-glutamate 5-phosphate + NADPH + H+ (R03443, EC 1.2.1.38). Catalysed by N-acetyl-gamma-glutamyl-phosphate reductase: argC (L8956_06395).
4. N-Acetyl-L-glutamate 5-semialdehyde => N-Acetylornithine. N-Acetylornithine + 2-Oxoglutarate <=> N-Acetyl-L-glutamate 5-semialdehyde + L-Glutamate (R02283, EC 2.6.1.11). Catalysed by acetylornithine/N-succinyldiaminopimelate aminotransferase: L8956_06410.
5. N-Acetylornithine => L-Ornithine. N-Acetylornithine + H2O <=> Acetate + L-Ornithine (R00669, EC 3.5.1.16). Catalysed by acetylornithine deacetylase: L8956_14815, L8956_20280. Alternatively: N-Acetylornithine + L-Glutamate <=> L-Ornithine + N-Acetyl-L-glutamate (R02282, EC 2.3.1.35). Catalysed by glutamate N-acetyltransferase / amino-acid N-acetyltransferase: argJ.

## Reaction sequence 4
1. 3-Methyl-2-oxobutanoic acid + Acetyl-CoA => alpha-Isopropylmalate. alpha-Isopropylmalate + CoA <=> Acetyl-CoA + 3-Methyl-2-oxobutanoic acid + H2O (R01213, EC 2.3.3.13). Catalysed by 2-isopropylmalate synthase: L8956_18360.
2. alpha-Isopropylmalate => (2R,3S)-3-Isopropylmalate. alpha-Isopropylmalate <=> 2-Isopropylmaleate + H2O (R03968, EC 4.2.1.33). Catalysed by 3-isopropylmalate/(R)-2-methylmalate dehydratase large subunit: leuC (L8956_18350); 3-isopropylmalate/(R)-2-methylmalate dehydratase small subunit: leuD (L8956_18345). Then: (2R,3S)-3-Isopropylmalate <=> 2-Isopropylmaleate + H2O (R04001, EC 4.2.1.33). Catalysed by 3-isopropylmalate/(R)-2-methylmalate dehydratase large subunit: leuC; 3-isopropylmalate/(R)-2-methylmalate dehydratase small subunit: leuD.
3. (2R,3S)-3-Isopropylmalate => 4-Methyl-2-oxopentanoate. (2R,3S)-3-Isopropylmalate + NAD+ <=> (2S)-2-Isopropyl-3-oxosuccinate + NADH + H+ (R04426, EC 1.1.1.85). Catalysed by 3-isopropylmalate dehydrogenase: leuB (L8956_18355). Then: 4-Methyl-2-oxopentanoate + CO2 <=> (2S)-2-Isopropyl-3-oxosuccinate (R01652). Non-enzymatic.

## Reaction sequence 5 (genes listed for only part of it)
1. L-Aspartate => 4-Phospho-L-aspartate. ATP + L-Aspartate <=> ADP + 4-Phospho-L-aspartate (R00480, EC 2.7.2.4). Catalysed by aspartate kinase: L8956_02925, dapG (L8956_08540), L8956_18495.
2. 4-Phospho-L-aspartate => L-Aspartate 4-semialdehyde. L-Aspartate 4-semialdehyde + Orthophosphate + NADP+ <=> 4-Phospho-L-aspartate + NADPH + H+ (R02291, EC 1.2.1.11). Catalysed by aspartate-semialdehyde dehydrogenase: asd (L8956_08535).
3. L-Aspartate 4-semialdehyde => L-2,4-Diaminobutanoate. L-Glutamate + L-Aspartate 4-semialdehyde <=> 2-Oxoglutarate + L-2,4-Diaminobutanoate (R06977, EC 2.6.1.76). Catalysed by diaminobutyrate-2-oxoglutarate transaminase: L8956_26330.
4. L-2,4-Diaminobutanoate => N(gamma)-Acetyldiaminobutyrate. Reaction R06978. No gene is listed for this step.
5. N(gamma)-Acetyldiaminobutyrate => Ectoine. Reaction R06979. No gene is listed for this step.

## Reaction sequence 6 (genes listed for only part of it)
1. Pyruvate => (R)-2-Methylmalate. Reaction R07399. No gene is listed for this step.
2. (R)-2-Methylmalate => 2-Methylmaleate. (R)-2-Methylmalate <=> 2-Methylmaleate + H2O (R03896, EC 4.2.1.35). Catalysed by 3-isopropylmalate/(R)-2-methylmalate dehydratase large subunit: leuC; 3-isopropylmalate/(R)-2-methylmalate dehydratase small subunit: leuD.
3. 2-Methylmaleate => D-erythro-3-Methylmalate. 2-Methylmaleate + H2O <=> D-erythro-3-Methylmalate (R03898, EC 4.2.1.35). Catalysed by 3-isopropylmalate/(R)-2-methylmalate dehydratase large subunit: leuC; 3-isopropylmalate/(R)-2-methylmalate dehydratase small subunit: leuD.
4. D-erythro-3-Methylmalate => 2-Oxobutanoate. 2-Oxobutanoate + CO2 + NADH + H+ <=> D-erythro-3-Methylmalate + NAD+ (R00994, EC 1.1.1.85). Catalysed by 3-isopropylmalate dehydrogenase: leuB.

## Further reactions
- Links 2-Oxoglutarate + L-Phenylalanine and L-Glutamate + Phenylpyruvate. L-Phenylalanine + 2-Oxoglutarate <=> Phenylpyruvate + L-Glutamate (R00694, EC 2.6.1.1). Catalysed by aspartate aminotransferase: L8956_15190, L8956_15955.
- Links 2-Oxoglutarate + L-Tyrosine and L-Glutamate + 3-(4-Hydroxyphenyl)pyruvate. L-Tyrosine + 2-Oxoglutarate <=> 3-(4-Hydroxyphenyl)pyruvate + L-Glutamate (R00734, EC 2.6.1.1). Catalysed by aspartate aminotransferase: L8956_15190, L8956_15955.
- 2-Oxoglutarate => Succinyl-CoA. 2 Reduced ferredoxin + Succinyl-CoA + CO2 + 2 H+ <=> 2 Oxidized ferredoxin + 2-Oxoglutarate + CoA (R01197, EC 1.2.7.11, 1.2.7.3). Catalysed by 2-oxoglutarate/2-oxoacid ferredoxin oxidoreductase subunit alpha: L8956_08665; 2-oxoglutarate/2-oxoacid ferredoxin oxidoreductase subunit beta: L8956_08670.
- 2-Oxoglutarate => Succinyl-CoA. 2-Oxoglutarate + CoA + NAD+ <=> Succinyl-CoA + CO2 + NADH + H+ (R08549, EC 1.2.1.105). Catalysed by 2-oxoglutarate dehydrogenase E1 component: L8956_14535; dihydrolipoyl dehydrogenase: lpdA (L8956_05730), lpdA (L8956_07595), lpdA (L8956_12530), lpdA (L8956_16745); 2-oxoglutarate dehydrogenase E2 component (dihydrolipoamide succinyltransferase): odhB (L8956_14530).
- 2-Oxoadipate => Glutaryl-CoA. 2-Oxoadipate + CoA + NAD+ <=> Glutaryl-CoA + CO2 + NADH + H+ (R01933, EC 1.2.1.-). Catalysed by dihydrolipoyl dehydrogenase: lpdA; 2-oxoglutarate dehydrogenase E2 component (dihydrolipoamide succinyltransferase): odhB.
- 2-Oxoadipate <=> L-2-Aminoadipate. L-2-Aminoadipate + 2-Oxoglutarate <=> 2-Oxoadipate + L-Glutamate (R01939, EC 2.6.1.39). Catalysed by 2-aminoadipate transaminase: L8956_23825.
- Pyruvate => Acetyl-CoA. Pyruvate + CoA + NAD+ <=> Acetyl-CoA + CO2 + NADH + H+ (R00209, EC 1.2.1.104). Catalysed by pyruvate dehydrogenase E1 component subunit alpha: pdhA (L8956_07580); pyruvate dehydrogenase E1 component subunit beta: L8956_07585; dihydrolipoyl dehydrogenase: lpdA; pyruvate dehydrogenase E2 component (dihydrolipoyllysine-residue acetyltransferase): L8956_07590, L8956_12525.
- Pyruvate => Acetyl-CoA. 2 Reduced ferredoxin + Acetyl-CoA + CO2 + 2 H+ <=> 2 Oxidized ferredoxin + Pyruvate + CoA (R01196, EC 1.2.7.11). Catalysed by 2-oxoglutarate/2-oxoacid ferredoxin oxidoreductase subunit alpha: L8956_08665; 2-oxoglutarate/2-oxoacid ferredoxin oxidoreductase subunit beta: L8956_08670.
- 3-Methyl-2-oxobutanoic acid => 2-Methylpropanoyl-CoA. 3-Methyl-2-oxobutanoic acid + CoA + NAD+ <=> 2-Methylpropanoyl-CoA + CO2 + NADH + H+ (R01210, EC 1.2.1.25). Catalysed by 2-oxoisovalerate dehydrogenase E1 component subunit alpha: pdhA (L8956_05715), L8956_10835, L8956_16740; 2-oxoisovalerate dehydrogenase E1 component subunit beta: L8956_05720, L8956_10840, L8956_16735; dihydrolipoyl dehydrogenase: lpdA; 2-oxoisovalerate dehydrogenase E2 component (dihydrolipoyl transacylase): L8956_05725, L8956_16730.
- 2-Oxobutanoate <=> (S)-2-Aminobutanoate. (S)-2-Aminobutanoate + 2-Oxoglutarate <=> 2-Oxobutanoate + L-Glutamate (R10991, EC 2.6.1.42). Catalysed by branched-chain amino acid aminotransferase: L8956_13340.
- (S)-3-Methyl-2-oxopentanoic acid => (S)-2-Methylbutanoyl-CoA. (S)-3-Methyl-2-oxopentanoic acid + CoA + NAD+ <=> (S)-2-Methylbutanoyl-CoA + CO2 + NADH + H+ (R03171, EC 1.2.1.25). Catalysed by 2-oxoisovalerate dehydrogenase E1 component subunit alpha: pdhA, L8956_10835, L8956_16740; 2-oxoisovalerate dehydrogenase E1 component subunit beta: L8956_05720, L8956_10840, L8956_16735; dihydrolipoyl dehydrogenase: lpdA; 2-oxoisovalerate dehydrogenase E2 component (dihydrolipoyl transacylase): L8956_05725, L8956_16730.
- Oxaloacetate <=> L-Aspartate. L-Aspartate + 2-Oxoglutarate <=> Oxaloacetate + L-Glutamate (R00355, EC 2.6.1.1). Catalysed by aspartate aminotransferase: L8956_15190, L8956_15955.
- alpha-Isopropylmalate => (2R,3S)-3-Isopropylmalate. (2R,3S)-3-Isopropylmalate <=> alpha-Isopropylmalate (R10170, EC 4.2.1.33). Catalysed by 3-isopropylmalate/(R)-2-methylmalate dehydratase large subunit: leuC; 3-isopropylmalate/(R)-2-methylmalate dehydratase small subunit: leuD.
- (2R,3S)-3-Isopropylmalate => 4-Methyl-2-oxopentanoate. (2R,3S)-3-Isopropylmalate + NAD+ <=> 4-Methyl-2-oxopentanoate + CO2 + NADH + H+ (R10052, EC 1.1.1.85). Catalysed by 3-isopropylmalate dehydrogenase: leuB.
- 4-Methyl-2-oxopentanoate <=> L-Leucine. L-Leucine + 2-Oxoglutarate <=> 4-Methyl-2-oxopentanoate + L-Glutamate (R01090, EC 2.6.1.42). Catalysed by branched-chain amino acid aminotransferase: L8956_13340.
- 4-Methyl-2-oxopentanoate => 3-Methylbutanoyl-CoA. 4-Methyl-2-oxopentanoate + CoA + NAD+ <=> 3-Methylbutanoyl-CoA + CO2 + NADH + H+ (R01651, EC 1.2.1.25). Catalysed by 2-oxoisovalerate dehydrogenase E1 component subunit alpha: pdhA, L8956_10835, L8956_16740; 2-oxoisovalerate dehydrogenase E1 component subunit beta: L8956_05720, L8956_10840, L8956_16735; dihydrolipoyl dehydrogenase: lpdA; 2-oxoisovalerate dehydrogenase E2 component (dihydrolipoyl transacylase): L8956_05725, L8956_16730.
- L-Alanine <=> Pyruvate. L-Alanine + Glyoxylate <=> Pyruvate + Glycine (R00369, EC 2.6.1.-). Catalysed by 2-aminoadipate transaminase: L8956_23825.
- 2-(2'-Methylthio)ethylmalic acid <=> 3-(2'-Methylthio)ethylmalic acid (R08620, EC 4.2.1.170). Catalysed by 3-isopropylmalate/(R)-2-methylmalate dehydratase large subunit: leuC.
- Links 2-Oxo-5-methylthiopentanoic acid and Homomethionine. 2-Oxo-5-methylthiopentanoic acid + L-Amino acid <=> Homomethionine + 2-Oxo acid (R08622, EC 2.6.1.-). Catalysed by branched-chain amino acid aminotransferase: L8956_13340.
- 2-(3'-Methylthio)propylmalic acid <=> 3-(3'-Methylthio)propylmalic acid (R08624, EC 4.2.1.170). Catalysed by 3-isopropylmalate/(R)-2-methylmalate dehydratase large subunit: leuC.
- Links 2-Oxo-6-methylthiohexanoic acid and Dihomomethionine. 2-Oxo-6-methylthiohexanoic acid + L-Amino acid <=> Dihomomethionine + 2-Oxo acid (R08626, EC 2.6.1.-). Catalysed by branched-chain amino acid aminotransferase: L8956_13340.
- 2-(4'-Methylthio)butylmalic acid <=> 3-(4'-Methylthio)butylmalic acid (R08628, EC 4.2.1.170). Catalysed by 3-isopropylmalate/(R)-2-methylmalate dehydratase large subunit: leuC.
- 2-(5'-Methylthio)pentylmalic acid <=> 3-(5'-Methylthio)pentylmalic acid (R08634, EC 4.2.1.170). Catalysed by 3-isopropylmalate/(R)-2-methylmalate dehydratase large subunit: leuC.
- 2-(6'-Methylthio)hexylmalic acid <=> 3-(6'-Methylthio)hexylmalic acid (R08641, EC 4.2.1.170). Catalysed by 3-isopropylmalate/(R)-2-methylmalate dehydratase large subunit: leuC.
- 2-(7'-Methylthio)heptylmalic acid <=> 3-(7'-Methylthio)heptylmalic acid (R08645, EC 4.2.1.170). Catalysed by 3-isopropylmalate/(R)-2-methylmalate dehydratase large subunit: leuC.

The pathway described above: 2-Oxocarboxylic acid metabolism - Peribacillus frigoritolerans
KEGG pathway pfri01210
Class: Pathway map

2-Oxocarboxylic acids, also called 2-oxo acids and alpha-keto acids, are the most elementary set of metabolites that includes pyruvate (2-oxopropanoate), 2-oxobutanoate, oxaloacetate (2-oxosuccinate) and 2-oxoglutarate. This diagram illustrates the architecture of chain extension and modification reaction modules for 2-oxocarboxylic acids. The chain extension module RM001 is a tricarboxylic pathway where acetyl-CoA derived carbon is used to extend the chain length by one. The chain modification modules RM002 (including RM032) and RM033, together with a reductive amination step (RC00006 or RC00036), generate basic and branched-chain amino acids, respectively. The modification module RM030 is used in the biosynthesis of glucosinolates, a class of plant secondary metabolites, for conversion to oxime followed by addition of thio-glucose moiety. Furthermore, the chain extension from 2-oxoadipate to 2-oxosuberate is followed by coenzyme B biosynthesis in methonogenic archaea.

## Modules complete in this genome
- Valine/isoleucine biosynthesis, pyruvate => valine / 2-oxobutanoate => isoleucine (M00019)
- Ornithine biosynthesis, glutamate => ornithine (M00028)
- Citrate cycle, first carbon oxidation, oxaloacetate => 2-oxoglutarate (M00010)
- Citrate cycle, second carbon oxidation, 2-oxoglutarate => oxaloacetate (M00011)
- Leucine biosynthesis, 2-oxoisovalerate => 2-oxoisocaproate (M00432)
- Pyruvate oxidation, pyruvate => acetyl-CoA (M00307)
